A KEGG organism pathway
Organism: Campylobacter jejuni subsp. jejuni 00-6200 (Prokaryotes > Bacteria > Campylobacterota > Campylobacter)
The steps and any description are KEGG's general ones. This genome's genes are matched to them by orthology.

[Genes]
PJ18_00145: 16S ribosomal RNA [K01977]
PJ18_02105: 16S ribosomal RNA [K01977]
PJ18_03675: 16S ribosomal RNA [K01977]
PJ18_00160: 23S ribosomal RNA [K01980]
PJ18_02120: 23S ribosomal RNA [K01980]
PJ18_03690: 23S ribosomal RNA [K01980]
PJ18_00165: 5S ribosomal RNA [K01985]
PJ18_02125: 5S ribosomal RNA [K01985]
PJ18_03695: 5S ribosomal RNA [K01985]
PJ18_04385: 30S ribosomal protein S1 [K02945]
PJ18_05840: 30S ribosomal protein S2 [K02967]
PJ18_08625: 30S ribosomal protein S3 [K02982]
PJ18_08055: 30S ribosomal protein S4 [K02986]
PJ18_08570: 30S ribosomal protein S5 [K02988]
PJ18_05305: 30S ribosomal protein S6 [K02990]
PJ18_02445: 30S ribosomal protein S7 [K02992]
PJ18_08585: 30S ribosomal protein S8 [K02994]
PJ18_07515: 30S ribosomal protein S9 [K02996]
PJ18_08660: 30S ribosomal protein S10 [K02946]
PJ18_08050: 30S ribosomal protein S11 [K02948]
PJ18_02440: 30S ribosomal protein S12 [K02950]
PJ18_08045: 30S ribosomal protein S13 [K02952]
rpsN (PJ18_08590): 30S ribosomal protein S14 [K02954]
PJ18_04335: 30S ribosomal protein S15 [K02956]
PJ18_03510: 30S ribosomal protein S16 [K02959]
PJ18_08610: 30S ribosomal protein S17 [K02961]
PJ18_05315: 30S ribosomal protein S18 [K02963]
PJ18_08635: 30S ribosomal protein S19 [K02965]
PJ18_08140: 30S ribosomal protein S20 [K02968]
PJ18_01795: 30S ribosomal protein S21 [K02970]
PJ18_02365: 50S ribosomal protein L1 [K02863]
PJ18_08640: 50S ribosomal protein L2 [K02886]
PJ18_08655: 50S ribosomal protein L3 [K02906]
PJ18_08650: 50S ribosomal protein L4 [K02926]
PJ18_08595: 50S ribosomal protein L5 [K02931]
PJ18_08580: 50S ribosomal protein L6 [K02933]
PJ18_03300: 50S ribosomal protein L9 [K02939]
PJ18_02370: 50S ribosomal protein L10 [K02864]
PJ18_02360: 50S ribosomal protein L11 [K02867]
PJ18_02375: 50S ribosomal protein L7 [K02935]
PJ18_07520: 50S ribosomal protein L13 [K02871]
PJ18_08605: 50S ribosomal protein L14 [K02874]
PJ18_08565: 50S ribosomal protein L15 [K02876]
PJ18_08620: 50S ribosomal protein L16 [K02878]
PJ18_08065: 50S ribosomal protein L17 [K02879]
PJ18_08575: 50S ribosomal protein L18 [K02881]
PJ18_03530: 50S ribosomal protein L19 [K02884]
PJ18_00815: 50S ribosomal protein L20 [K02887]
PJ18_00480: 50S ribosomal protein L21 [K02888]
PJ18_08630: 50S ribosomal protein L22 [K02890]
PJ18_08645: 50S ribosomal protein L23 [K02892]
rplX (PJ18_08600): 50S ribosomal protein L24 [K02895]
PJ18_01490: 50S ribosomal protein L25 [K02897]
PJ18_00485: 50S ribosomal protein L27 [K02899]
PJ18_02215: 50S ribosomal protein L28 [K02902]
PJ18_08615: 50S ribosomal protein L29 [K02904]
PJ18_01205: 50S ribosomal protein L31 [K02909]
PJ18_01585: 50S ribosomal protein L32 [K02911]
PJ18_02340: 50S ribosomal protein L33 [K02913]
PJ18_04760: 50S ribosomal protein L34 [K02914]
PJ18_00820: 50S ribosomal protein L35 [K02916]
rpmJ (PJ18_08040): 50S ribosomal protein L36 [K02919]

Name of this pathway: Ribosome - Campylobacter jejuni subsp. jejuni 00-6200
KEGG pathway cjw03010
Class: Genetic Information Processing > Translation
